A KEGG organism pathway
Organism: Planococcus sp. MB-3u-03 (Prokaryotes > Bacteria > Bacilli > Planococcus)
The steps and any description are KEGG's general ones. This genome's genes are matched to them by orthology.

Genes:
  mfd (CW734_01455): transcription-repair coupling factor [K03723; EC 5.6.2.4]
  CW734_06885: excinuclease ABC subunit UvrA [K03701]
  CW734_01120: excinuclease ABC subunit B [K03702]
  pcrA (CW734_06085): DNA helicase PcrA [K03657; EC 5.6.2.4]
  ligA (CW734_06090): DNA ligase [K01972; EC 6.5.1.2]

The pathway described above: Nucleotide excision repair - Planococcus sp. MB-3u-03
KEGG pathway plx03420
Class: Genetic Information Processing > Replication and repair
